Path2Models BMID000000142845: Cyanoamino acid metabolism
Organism: Marinobacter adhaerens (strain HP15)
6 reactions and 6 genes.
The model assigns no subsystems; reactions are grouped by the KEGG pathway of their KEGG reaction, so a group may be only a fragment of its pathway. Arrows are two-way because the pipeline did not curate directions.

- (6R)-5,10-methylenetetrahydrofolate + H2O + glycine <-> L-serine + (6S)-5,6,7,8-tetrahydrofolate in the intracellular. 5,10-Methylenetetrahydrofolate:glycine hydroxymethyltransferase (EC 2.1.2.1), encoded by HP15_489.
- H2O + gamma-Glutamyl-beta-cyanoalanine <-> H(+) + 3-cyano-L-alaninate + L-glutamate in the intracellular. (5-Glutamyl)-peptide:amino-acid 5-glutamyltransferase (EC 2.3.2.2), encoded by HP15_1357.
- H2O + gamma-glutamyl-beta-aminopropiononitrile <-> β-aminopropionitrile + L-glutamate in the intracellular. gamma-Glutamyl-beta-aminopropiononitrile amidohydrolase (EC 2.3.2.2), encoded by HP15_1357.
- formamide + H2O <-> NH4(+) + formate in the intracellular. Formamide amidohydrolase (EC 3.5.1.49), encoded by HP15_3651.
- NH4(+) + L-aspartate(1-) <-> L-asparagine zwitterion + H2O in the intracellular. L-Asparagine amidohydrolase (EC 3.5.1.1, 3.5.1.38, 3.5.5.4), encoded by HP15_3360 or HP15_1914 or HP15_p187g60.
- H(+) + diphosphate(3-) + AMP + L-asparagine zwitterion <-> NH4(+) + ATP + L-aspartate(1-) in the intracellular. L-aspartate:ammonia ligase (AMP-forming) (EC 6.3.1.1, 6.3.5.4), encoded by HP15_1914 or HP15_3360 or HP15_p187g60.

Genes: HP15_3360, HP15_1914, HP15_p187g60, HP15_489, HP15_1357, HP15_3651